One subsystem of Model Exported from COBRA Toolbox (emilpaulitz/PCM), a genome-scale metabolic model of an organism or community that the file does not name: 15 reactions and 6 genes.

reaction | equation | compartment | EC | gene rule | PMID
L-threonine ammonia-lyase (2-oxobutanoate-forming) | L-Threonine → Ammonia + 2-Oxobutanoate | chloroplast | 4.3.1.19 | LOC109834972 | -
pyruvate:2-oxobutanoate acetaldehydetransferase (decarboxylating) | Pyruvate + 2 H+, proton + 2-Oxobutanoate → CO2, carbon dioxide + (S)-2-Aceto-2-hydroxybutanoate | chloroplast | 2.2.1.6 | - | -
(S)-2-Aceto-2-hydroxybutanoate:NADP+ oxidoreductase (isomerizing) | (S)-2-Aceto-2-hydroxybutanoate ⇌ (R)-3-Hydroxy-3-methyl-2-oxopentanoate | chloroplast | 1.1.1.86 | lcl_NC_033794.1_prot_XP_020272448.1_442 or lcl_NC_033798.1_prot_XP_020265027.1_3316 | -
(R)-2,3-Dihydroxy-3-methylpentanoate:NADP+ oxidoreductase (isomerizing) | NADP+ + (R)-2,3-Dihydroxy-3-methylpentanoate ⇌ NADPH + H+, proton + (R)-3-Hydroxy-3-methyl-2-oxopentanoate | chloroplast | 1.1.1.86 | lcl_NC_033794.1_prot_XP_020272448.1_442 or lcl_NC_033798.1_prot_XP_020265027.1_3316 | -
2-Isopropylmalate hydro-lyase | 2 H+, proton + alpha-Isopropylmalate ⇌ H2O, water + 2-Isopropylmaleate | chloroplast | 4.2.1.33 | At2g43090 and lcl_NC_033795.1_prot_XP_020253423.1_1323 | -
acetyl-CoA:3-methyl-2-oxobutanoate C-acetyltransferase (thioester-hydrolysing, carboxymethyl-forming); | H2O, water + [FA0705] CoA 2:0 [Acetyl coenzyme A] + 3-Methyl-2-oxobutanoate → CoA + H+, proton + alpha-Isopropylmalate | chloroplast | 2.3.3.13 | - | -
3-Isopropylmalate hydro-lyase | 2 H+, proton + (2R,3S)-3-Isopropylmalate ⇌ H2O, water + 2-Isopropylmaleate | chloroplast | 4.2.1.33 | At2g43090 and lcl_NC_033795.1_prot_XP_020253423.1_1323 | -
(R)-2,3-Dihydroxy-3-methylbutanoate hydro-lyase | (R)-2,3-dihydroxy-3-methylbutanoate ⇌ H2O, water + 3-Methyl-2-oxobutanoate | chloroplast | 4.2.1.9 | lcl_NC_033800.1_prot_XP_020273665.1_2530 | -
2-methylmaleate hydratase; | H2O, water + 2-Methylmaleate → D-erythro-3-Methylmalate | chloroplast | 4.2.1.35 | lcl_NC_033795.1_prot_XP_020253423.1_1323 | -
rxn05109 | H2O, water + Pyruvate + [FA0705] CoA 2:0 [Acetyl coenzyme A] + H+, proton → CoA + (R)-2-Methylmalate | chloroplast | 2.3.3.21 | unknown gene | -
(R)-2-methylmalate hydro-lyase (2-methylmaleate-forming) | (R)-2-Methylmalate → H2O, water + 2-Methylmaleate | chloroplast | 4.2.1.35 | lcl_NC_033795.1_prot_XP_020253423.1_1323 | -
L-Valine:2-oxoglutarate aminotransferase | alpha-Ketoglutarate, 2-Oxoglutarate + L-Valine ⇌ Glutamate + 3-Methyl-2-oxobutanoate | chloroplast | 2.6.1.42 | - | -
L-Leucine:2-oxoglutarate aminotransferase | alpha-Ketoglutarate, 2-Oxoglutarate + L-Leucine ⇌ Glutamate + 4-Methyl-2-oxopentanoate | chloroplast | 2.6.1.42 | - | -
(R)-2,3-Dihydroxy-3-methylbutanoate:NADP+ oxidoreductase (isomerizing) | NADP+ + (R)-2,3-dihydroxy-3-methylbutanoate ⇌ NADPH + H+, proton + 3-Hydroxy-3-methyl-2-oxobutanoic acid | chloroplast | 1.1.1.86 | lcl_NC_033794.1_prot_XP_020272448.1_442 or lcl_NC_033798.1_prot_XP_020265027.1_3316 | -
(R)-2,3-Dihydroxy-3-methylpentanoate hydro-lyase | (R)-2,3-Dihydroxy-3-methylpentanoate → H2O, water + (S)-3-Methyl-2-oxopentanoic acid | chloroplast | 4.2.1.9 | lcl_NC_033800.1_prot_XP_020273665.1_2530 | -

Genes: LOC109834972, At2g43090, lcl_NC_033795.1_prot_XP_020253423.1_1323, lcl_NC_033794.1_prot_XP_020272448.1_442, lcl_NC_033798.1_prot_XP_020265027.1_3316, lcl_NC_033800.1_prot_XP_020273665.1_2530

Subsystem: Valine, leucine and isoleucine biosynthesis